Lactobacillus saniviri JCM 17471 = DSM 24301 (Tjmoutinho/Lactobacillus): Pentose phosphate pathway
Organism: Lacticaseibacillus saniviri JCM 17471 = DSM 24301
14 reactions and 19 genes.
The model file names no subsystems; reactions are grouped by the subsystem or pathway that their identifiers have in BiGG, VMH, KEGG or MetaCyc, so a group may be only a fragment of its pathway.

1. ATP:D-ribose 5-phosphotransferase, EC 2.7.1.15
   ATP + D-Ribose <-> ADP + H+ + ribose-5-phosphate  (cytosol)
   Genes: 1293598_._3_._peg_._3057

2. ATP:D-ribose-5-phosphate diphosphotransferase, EC 2.7.6.1
   ATP + ribose-5-phosphate <-> AMP + H+ + PRPP  (cytosol)
   Genes: 1293598_._3_._peg_._1765 or 1293598_._3_._peg_._2643

3. D-Ribose 1,5-phosphomutase, EC 5.4.2.2, 5.4.2.7
   Ribose 1-phosphate <-> ribose-5-phosphate  (cytosol)
   Genes: 1293598_._3_._peg_._1446 or (1293598_._3_._peg_._2136 or 1293598_._3_._peg_._2137)

4. ATP:2-dehydro-3-deoxy-D-gluconate 6-phosphotransferase, EC 2.7.1.178, 2.7.1.45
   ATP + 2-keto-3-deoxygluconate <-> ADP + H+ + 2-Keto-3-deoxy-6-phosphogluconate  (cytosol)
   Genes: 1293598_._3_._peg_._651

5. 2-dehydro-3-deoxy-D-gluconate-6-phosphate D-glyceraldehyde-3-phosphate-lyase, EC 4.1.2.-, 4.1.2.14
   2-Keto-3-deoxy-6-phosphogluconate <-> Pyruvate + Glyceraldehyde3-phosphate  (cytosol)
   Genes: 1293598_._3_._peg_._562 and 1293598_._3_._peg_._562

6. 2-deoxy-D-ribose-5-phosphate acetaldehyde-lyase (D-glyceraldehyde-3-phosphate-forming), EC 4.1.2.4
   deoxyribose-5-phosphate <-> Acetaldehyde + Glyceraldehyde3-phosphate  (cytosol)
   Genes: 1293598_._3_._peg_._1447

7. 2-Deoxy-D-ribose 1-phosphate 1,5-phosphomutase, EC 5.4.2.7
   deoxyribose-1-phosphate <-> deoxyribose-5-phosphate  (cytosol)
   Genes: 1293598_._3_._peg_._1446

8. Deoxyribokinase, EC 2.7.1.15
   ADP + H+ + deoxyribose-5-phosphate <-> ATP + Thyminose  (cytosol)
   Genes: 1293598_._3_._peg_._3057

9. ATP:D-Gluconate 6-phosphotransferase, EC 2.7.1.12
   ATP + GLCN <-> ADP + H+ + 6-Phospho-D-gluconate  (cytosol)
   Genes: (1293598_._3_._peg_._1777 or 1293598_._3_._peg_._1778) or (1293598_._3_._peg_._1777 or 1293598_._3_._peg_._1778)

10. 6-Phospho-D-gluconate:NADP+ 2-oxidoreductase (decarboxylating), EC 1.1.1.351, 1.1.1.44
   NADP + 6-Phospho-D-gluconate -> NADPH + CO2 + D-Ribulose5-phosphate  (cytosol)
   Genes: 1293598_._3_._peg_._1779 or 1293598_._3_._peg_._1780 or 1293598_._3_._peg_._2946

11. D-Ribulose-5-phosphate 3-epimerase, EC 5.1.3.1
   D-Ribulose5-phosphate <-> D-Xylulose5-phosphate  (cytosol)
   Genes: 1293598_._3_._peg_._1616

12. D-Xylulose 5-phosphate D-glyceraldehyde-3-phosphate-lyase (adding phosphate; acetyl-phosphate-forming), EC 4.1.2.22, 4.1.2.9
   Phosphate + D-Xylulose5-phosphate -> H2O + Glyceraldehyde3-phosphate + Acetylphosphate  (cytosol)
   Genes: 1293598_._3_._peg_._1883

13. beta-D-Glucose-6-phosphate:NADP+ 1-oxoreductase, EC 1.1.1.49
   NADP + beta-D-Glucose 6-phosphate <-> NADPH + H+ + 6-phospho-D-glucono-1-5-lactone  (cytosol)
   Genes: 1293598_._3_._peg_._943 or 1293598_._3_._peg_._944

14. 6-Phospho-D-glucono-1,5-lactone lactonohydrolase, EC 3.1.1.31
   H2O + 6-phospho-D-glucono-1-5-lactone -> H+ + 6-Phospho-D-gluconate  (cytosol)
   Genes: 1293598_._3_._peg_._2060

Genes: 1293598_._3_._peg_._562, 1293598_._3_._peg_._3057, 1293598_._3_._peg_._651, 1293598_._3_._peg_._1616, 1293598_._3_._peg_._2060, 1293598_._3_._peg_._1446, 1293598_._3_._peg_._1447, 1293598_._3_._peg_._1765, 1293598_._3_._peg_._2643, 1293598_._3_._peg_._1779, 1293598_._3_._peg_._1780, 1293598_._3_._peg_._2946, 1293598_._3_._peg_._1883, 1293598_._3_._peg_._1777, 1293598_._3_._peg_._1778, 1293598_._3_._peg_._943, 1293598_._3_._peg_._944, 1293598_._3_._peg_._2136, 1293598_._3_._peg_._2137